One subsystem of Shewanella_baltica_S32_bc27__testmultiplegenomes_RAST_fbamodel_SEED_model (TheMEMOLab/SalmonMicrobialGenomeAtlas_SMGA), a genome-scale metabolic model of Shewanella baltica: 25 reactions and 22 genes.
The model file names no subsystems; reactions are grouped by the subsystem or pathway that their identifiers have in BiGG, VMH, KEGG or MetaCyc, so a group may be only a fragment of its pathway.

1. Uroporphyrinogen I carboxy-lyase, EC 4.1.1.37
   4 H+ + UroporphyrinogenI → 4 CO2 + CoproporphyrinogenI  (cytosol_0)
   Genes: Shewanella_baltica_S32_bc27__testmultiplegenomes.RAST.CDS.441

2. ATP:cob(I)yrinic acid-a,c-diamide Cobeta-adenosyltransferase, EC 2.5.1.17
   ATP + H+ + Cob(I)yrinate diamide → Triphosphate + Adenosyl cobyrinate diamide  (cytosol_0)
   Genes: Shewanella_baltica_S32_bc27__testmultiplegenomes.RAST.CDS.975

3. adenosylcobyric acid synthase (glutamine-hydrolysing), EC 6.3.5.10
   4 H2O + 4 ATP + 4 L-Glutamine + Adenosyl cobyrinate diamide → 4 ADP + 4 Phosphate + 4 L-Glutamate + 4 H+ + Adenosylcobyric acid  (cytosol_0)
   Genes: Shewanella_baltica_S32_bc27__testmultiplegenomes.RAST.CDS.974

4. adenosylcobyric acid:(R)-1-aminopropan-2-yl phosphate ligase, EC 6.3.1.10
   ATP + (R)-1-Aminopropan-2-yl phosphate + Adenosylcobyric acid → ADP + Phosphate + H+ + Adenosyl cobinamide phosphate  (cytosol_0)
   Genes: Shewanella_baltica_S32_bc27__testmultiplegenomes.RAST.CDS.1215

5. Adenosyl cobinamide phosphate guanyltransferase, EC 2.7.7.62
   GTP + Adenosyl cobinamide phosphate → PPi + H+ + Adenosylcobinamide-GDP  (cytosol_0)
   Genes: Shewanella_baltica_S32_bc27__testmultiplegenomes.RAST.CDS.973

6. Adenosylcobalamin 5'-phosphate synthase, EC 2.7.8.26
   alpha-Ribazole + Adenosylcobinamide-GDP ⇌ H+ + GMP + Calomide  (cytosol_0)
   Genes: Shewanella_baltica_S32_bc27__testmultiplegenomes.RAST.CDS.972

7. adenosylcobyric acid:(R)-1-aminopropan-2-ol ligase (ADP-forming), EC 6.3.1.10
   ATP + 1-Aminopropan-2-ol + Adenosylcobyric acid → ADP + Phosphate + H+ + Adenosyl cobinamide  (cytosol_0)
   Genes: Shewanella_baltica_S32_bc27__testmultiplegenomes.RAST.CDS.1215

8. Adenosyl cobinamide kinase, EC 2.7.1.156
   ATP + Adenosyl cobinamide → ADP + H+ + Adenosyl cobinamide phosphate  (cytosol_0)
   Genes: Shewanella_baltica_S32_bc27__testmultiplegenomes.RAST.CDS.973

9. rxn04413, EC 2.7.1.156
   GTP + Adenosyl cobinamide → GDP + H+ + Adenosyl cobinamide phosphate  (cytosol_0)
   Genes: Shewanella_baltica_S32_bc27__testmultiplegenomes.RAST.CDS.973

10. 5 aminolevulinate hydro lyase adding 5 aminolevulinate and cyclizing porphobilinogen forming, EC 4.2.1.24
   2 5-Aminolevulinate → 2 H2O + H+ + Porphobilinogen  (cytosol_0)
   Genes: Shewanella_baltica_S32_bc27__testmultiplegenomes.RAST.CDS.4015 or Shewanella_baltica_S32_bc27__testmultiplegenomes.RAST.CDS.1891

11. porphobilinogen 4 2 carboxyethyl 3 carboxymethylpyrrol 2 ylmethyltransferase hydrolysing, EC 2.5.1.61, 4.3.1.8
   H2O + 4 Porphobilinogen → 4 NH3 + Hydroxymethylbilane  (cytosol_0)
   Genes: Shewanella_baltica_S32_bc27__testmultiplegenomes.RAST.CDS.4069

12. Hydroxymethylbilane hydro-lyase(cyclizing), EC 4.2.1.75
   Hydroxymethylbilane ⇌ H2O + UroporphyrinogenIII  (cytosol_0)
   Genes: Shewanella_baltica_S32_bc27__testmultiplegenomes.RAST.CDS.4070

13. Uroporphyrinogen-III carboxy-lyase, EC 4.1.1.37
   4 H+ + UroporphyrinogenIII → 4 CO2 + CoproporphyrinogenIII  (cytosol_0)
   Genes: Shewanella_baltica_S32_bc27__testmultiplegenomes.RAST.CDS.441

14. coproporphyrinogen III S adenosyl L methionine oxidoreductasedecarboxylating, EC 1.3.98.3, 1.3.99.22
   2 S-Adenosyl-L-methionine + CoproporphyrinogenIII → 2 CO2 + 2 L-Methionine + ProtoporphyrinogenIX + 2 5'-Deoxyadenosine  (cytosol_0)
   Genes: Shewanella_baltica_S32_bc27__testmultiplegenomes.RAST.CDS.4457

15. Coproporphyrinogen:oxygen oxidoreductase(decarboxylating), EC 1.3.3.3
   O2 + 2 H+ + CoproporphyrinogenIII → 2 H2O + 2 CO2 + ProtoporphyrinogenIX  (cytosol_0)
   Genes: Shewanella_baltica_S32_bc27__testmultiplegenomes.RAST.CDS.40

16. S-Adenosyl-L-methionine:uroporphyrin-III C-methyltransferase, EC 1.3.1.76
   NAD + Precorrin 2 ⇌ NADH + 2 H+ + Sirohydrochlorin  (cytosol_0)
   Genes: Shewanella_baltica_S32_bc27__testmultiplegenomes.RAST.CDS.2909

17. S-Adenosyl-L-methionine:uroporphyrin-III C-methyltransferase, EC 4.99.1.4
   2 H+ + Siroheme ⇌ Sirohydrochlorin + Fe2+  (cytosol_0)
   Genes: Shewanella_baltica_S32_bc27__testmultiplegenomes.RAST.CDS.2909

18. protoheme ferro lyase protoporphyrin forming, EC 4.99.1.1
   Protoporphyrin + Fe2+ ⇌ Heme + 2 H+  (cytosol_0)
   Genes: Shewanella_baltica_S32_bc27__testmultiplegenomes.RAST.CDS.2650 or Shewanella_baltica_S32_bc27__testmultiplegenomes.RAST.CDS.1357

19. protoheme IX farnesyltransferase, EC 2.5.1.-
   H2O + Heme + Farnesyldiphosphate → PPi + H+ + hemeO  (cytosol_0)
   Genes: Shewanella_baltica_S32_bc27__testmultiplegenomes.RAST.CDS.4307 or Shewanella_baltica_S32_bc27__testmultiplegenomes.RAST.CDS.4339

20. Fe(II):oxygen oxidoreductase, EC 1.16.3.1
   O2 + 4 H+ + 4 Fe2+ → 2 H2O + 4 fe3  (cytosol_0)
   Genes: Shewanella_baltica_S32_bc27__testmultiplegenomes.RAST.CDS.3531 or Shewanella_baltica_S32_bc27__testmultiplegenomes.RAST.CDS.3530

21. (S)-4-Amino-5-oxopentanoate 4,5-aminomutase, EC 5.4.3.8
   5-Aminolevulinate ⇌ L-Glutamate1-semialdehyde  (cytosol_0)
   Genes: Shewanella_baltica_S32_bc27__testmultiplegenomes.RAST.CDS.1199

22. ATP:cobinamide Cobeta-adenosyltransferase, EC 2.5.1.17
   ATP + H+ + Cobinamide → Triphosphate + Adenosyl cobinamide  (cytosol_0)
   Genes: Shewanella_baltica_S32_bc27__testmultiplegenomes.RAST.CDS.975 or Shewanella_baltica_S32_bc27__testmultiplegenomes.RAST.CDS.975

23. ATP:cob(I)alamin Co-beta-adenosyltransferase, EC 2.5.1.17
   ATP + Cbl → Calomide + Triphosphate  (cytosol_0)
   Genes: Shewanella_baltica_S32_bc27__testmultiplegenomes.RAST.CDS.975

24. Nicotinate nucleotide dimethylbenzimidazole phospho D ribosyltransferase, EC 2.4.2.21
   Nicotinate ribonucleotide + Dimethylbenzimidazole ⇌ H+ + Niacin + alpha-Ribazole 5'-phosphate  (cytosol_0)
   Genes: Shewanella_baltica_S32_bc27__testmultiplegenomes.RAST.CDS.971

25. alpha-ribazole 5-phosphate phosphatase, EC 3.1.3.73
   H2O + alpha-Ribazole 5'-phosphate → Phosphate + alpha-Ribazole  (cytosol_0)
   Genes: Shewanella_baltica_S32_bc27__testmultiplegenomes.RAST.CDS.968

Subsystem: Porphyrin and chlorophyll metabolism